BiGGr 562_55235: Anaplerotic Reactions
Organism: Escherichia coli (genome 562.55235)
7 reactions and 10 genes.
The model file names no subsystems; reactions are grouped by the subsystem or pathway that their identifiers have in BiGG, VMH, KEGG or MetaCyc, so a group may be only a fragment of its pathway.

1. Isocitrate lyase (ICL), EC 4.1.3.1
   isocitrate(3-) → glyoxylate + succinate(2-)  (cytosol)
   Genes: LEGNKFKD_04103

2. malate synthase (MALS), EC 2.3.3.9
   acetyl-CoA(4-) + glyoxylate + H2O → coenzyme A(4-) + hydron + (S)-malate(2-)  (cytosol)
   Genes: LEGNKFKD_04104 or LEGNKFKD_00765

3. malic enzyme (NAD) (ME1), EC 1.1.1.38, 1.1.1.39
   (S)-malate(2-) + NAD(1-) → CO2 + NADH(2-) + pyruvate  (cytosol)
   Genes: LEGNKFKD_02212

4. malic enzyme (NADP) (ME2), EC 1.1.1.40
   (S)-malate(2-) + NADP(3-) → CO2 + NADPH(4-) + pyruvate  (cytosol)
   Genes: LEGNKFKD_01230

5. inorganic triphosphatase (PPA2), EC 3.6.1.25
   H2O + triphosphate(4-) → hydron + phosphate + diphosphate(3-)  (cytosol)
   Genes: LEGNKFKD_01187 or LEGNKFKD_00972 or LEGNKFKD_00696

6. phosphoenolpyruvate carboxykinase (PPCK), EC 4.1.1.49
   ATP(4-) + oxaloacetate(2-) → ADP(3-) + CO2 + phosphonatoenolpyruvate  (cytosol)
   Genes: LEGNKFKD_00344

7. phosphoenolpyruvate carboxylase (PPC), EC 4.1.1.31
   CO2 + H2O + phosphonatoenolpyruvate → hydron + oxaloacetate(2-) + phosphate  (cytosol)
   Genes: LEGNKFKD_04162